Nitrogen cycle - Pseudomonas canadensis
KEGG pathway pcaa01310
Organism: Pseudomonas canadensis (Prokaryotes > Bacteria > other Gammaproteobacteria > Pseudomonas)
Projected from a reference pathway through KEGG orthologs, so not all of it need apply to this organism.
Class: Pathway map

[Reactions]
* Nitrite => Ammonia. Ammonia + 3 NAD+ + 2 H2O <=> Nitrite + 3 NADH + 3 H+ (R00787, EC 1.7.1.15). Catalysed by nitrite reductase (NADH) large subunit: nirB (V6L78_17700); nitrite reductase (NADH) small subunit: nirD (V6L78_17705).
